One subsystem of C_beijerinckii_791 (DriesClose/Validation-PaRMMoSaHN), a genome-scale metabolic model of an organism or community that the file does not name: 11 reactions and 5 genes.

1. D-Ribulose-5-phosphate 3-epimerase, EC 5.1.3.1
   D-Ribulose5-phosphate <=> D-Xylulose5-phosphate  (cytosol)
   Genes: HFBJIN_03000 or HFBJIN_06495
   KEGG R01529; MetaNetX MNXR104083

2. D-Fructose 6-phosphate:D-glyceraldehyde-3-phosphate glycolaldehyde transferase, EC 2.2.1.1
   D-fructose-6-phosphate + Glyceraldehyde3-phosphate <=> D-Xylulose5-phosphate + D-Erythrose4-phosphate  (cytosol)
   Genes: HFBJIN_12430 or HFBJIN_22695 or HFBJIN_23575
   KEGG R01067; MetaNetX MNXR106812

3. Sedoheptulose-7-phosphate:D-glyceraldehyde-3-phosphate glycolaldehyde transferase, EC 2.2.1.1
   Glyceraldehyde3-phosphate + Sedoheptulose7-phosphate <=> ribose-5-phosphate + D-Xylulose5-phosphate  (cytosol)
   Genes: HFBJIN_12430 or HFBJIN_22695 or HFBJIN_23575
   MetaNetX MNXR107105

4. sedoheptulose-7-phosphate:D-glyceraldehyde-3-phosphate glycolaldehydetransferase, EC 2.2.1.1
   ribose-5-phosphate + Aminofructose 6-phosphate <=> Sedoheptulose7-phosphate + Iminoerythrose 4-phosphate  (cytosol)
   Genes: HFBJIN_12430 or HFBJIN_22695 or HFBJIN_23575
   MetaNetX MNXR110376

5. D-Sedoheptulose-7-phosphate:thiamin diphosphate glycolaldehydetransferase, EC 2.2.1.1
   TPP + Sedoheptulose7-phosphate <=> ribose-5-phosphate + 2-(1,2-Dihydroxyethyl)-TPP  (cytosol)
   Genes: HFBJIN_12430 or HFBJIN_22695 or HFBJIN_23575
   MetaNetX MNXR110600

6. D-xylulose-5-phosphate:thiamin diphosphate glycolaldehydetransferase, EC 2.2.1.1
   TPP + D-Xylulose5-phosphate <=> Glyceraldehyde3-phosphate + 2-(1,2-Dihydroxyethyl)-TPP  (cytosol)
   Genes: HFBJIN_12430 or HFBJIN_22695 or HFBJIN_23575
   KEGG R06861; MetaNetX MNXR110598

7. Sedoheptulose-7-phosphate:D-glyceraldehyde-3-phosphate glycolaldehyde transferase, EC 2.2.1.1
   Glyceraldehyde3-phosphate + Sedoheptulose7-phosphate <=> D-Xylulose5-phosphate + alpha-D-Ribose 5-phosphate  (cytosol)
   Genes: HFBJIN_12430 or HFBJIN_22695 or HFBJIN_23575

8. beta-D-Fructose 6-phosphate:D-glyceraldehyde-3-phosphate glycolaldehyde transferase, EC 2.2.1.1
   Glyceraldehyde3-phosphate + 6-O-phosphonato-beta-D-fructofuranose <=> D-Xylulose5-phosphate + D-Erythrose4-phosphate  (cytosol)
   Genes: HFBJIN_12430 or HFBJIN_22695 or HFBJIN_23575

9. sedoheptulose-7-phosphate:D-glyceraldehyde-3-phosphate glycolaldehydetransferase, EC 2.2.1.1
   Aminofructose 6-phosphate + alpha-D-Ribose 5-phosphate <=> Sedoheptulose7-phosphate + Iminoerythrose 4-phosphate  (cytosol)
   Genes: HFBJIN_12430 or HFBJIN_22695 or HFBJIN_23575

10. D-Sedoheptulose-7-phosphate:thiamin diphosphate glycolaldehydetransferase, EC 2.2.1.1
   TPP + Sedoheptulose7-phosphate <=> 2-(1,2-Dihydroxyethyl)-TPP + alpha-D-Ribose 5-phosphate  (cytosol)
   Genes: HFBJIN_12430 or HFBJIN_22695 or HFBJIN_23575

11. Ribulose Phosphate 3 Epimerase, EC 5.1.3.1
   L-ribulose-5-phosphate <=> L-Xylulose 5-phosphate  (cytosol)
   Genes: HFBJIN_03000 or HFBJIN_06495

Genes: HFBJIN_12430, HFBJIN_22695, HFBJIN_23575, HFBJIN_03000, HFBJIN_06495

Subsystem: pentose phosphate pathway (partial)